One subsystem of AGORA2 Escherichia coli O157 H7 str FRIK966, a genome-scale metabolic model of Escherichia coli O157 H7 str FRIK966, version 2.01: 1132 reactions (part 5 of 6).

- H+ [periplasm] + Mn2+ [periplasm] -> H+ [cytosol] + Mn2+ [cytosol]. manganese transport in via proton symport, periplasmatic, no gene assigned.
- D-Mannitol [extracellular space] <-> D-Mannitol [periplasm]. D-Mannitol diffusion extracellular to periplasm, no gene assigned.
- D-Mannitol [periplasm] + Phosphoenolpyruvate [cytosol] -> D-Mannitol 1-phosphate [cytosol] + Pyruvate [cytosol]. mannitol transport via PEP:Pyr PTS, periplasmatic, no gene assigned.
- 3-(n-Morpholino)Propanesulfonic Acid [extracellular space] <-> 3-(n-Morpholino)Propanesulfonic Acid [periplasm]. 3-(n-Morpholino)Propanesulfonic Acid diffusion extracellular to periplasm, no gene assigned.
- ATP [cytosol] + H2O [cytosol] + 3-(n-Morpholino)Propanesulfonic Acid [periplasm] -> ADP [cytosol] + H+ [cytosol] + 3-(n-Morpholino)Propanesulfonic Acid [cytosol] + phosphate [cytosol]. MOPS transport via ABC system, periplasmatic, no gene assigned.
- Menaquinone 7 [cytosol] -> Menaquinone 7 [periplasm]. Menaquinone 7 secretion, periplasmatic, no gene assigned.
- Menaquinone 7 [extracellular space] <-> Menaquinone 7 [periplasm]. Menaquinone 7 diffusion extracellular to periplasm, no gene assigned.
- Morphine 3-Glucuronide [extracellular space] <-> Morphine 3-Glucuronide [periplasm]. Morphine 3-Glucuronide diffusion extracellular to periplasm, no gene assigned.
- H+ [periplasm] + Morphine 3-Glucuronide [periplasm] -> H+ [cytosol] + Morphine 3-Glucuronide [cytosol]. Glucuronate transport in via proton symport Morphine 3-Glucuronide, periplasmatic, no gene assigned.
- Morphine 6-Glucuronide [extracellular space] <-> Morphine 6-Glucuronide [periplasm]. Morphine 6-Glucuronide diffusion extracellular to periplasm, no gene assigned.
- H+ [periplasm] + Morphine 6-Glucuronide [periplasm] -> H+ [cytosol] + Morphine 6-Glucuronide [cytosol]. Glucuronate transport in via proton symport Morphine 6-Glucuronide, periplasmatic, no gene assigned.
- Morphine [cytosol] -> Morphine [periplasm]. beta-glucuronidase reaction product export Morphine, periplasmatic, no gene assigned.
- Morphine [extracellular space] <-> Morphine [periplasm]. Morphine diffusion extracellular to periplasm, no gene assigned.
- methanesulfonate [extracellular space] <-> methanesulfonate [periplasm]. methanesulfonate diffusion extracellular to periplasm, no gene assigned.
- ATP [cytosol] + H2O [cytosol] + methanesulfonate [periplasm] -> ADP [cytosol] + H+ [cytosol] + methanesulfonate [cytosol] + phosphate [cytosol]. methanesulfonate transport via ABC system (periplasm), periplasmatic, no gene assigned.
- 5-Methyltetrahydrofolate [cytosol] -> 5-Methyltetrahydrofolate [periplasm]. Transport of Thf, Extracellular , periplasmatic, no gene assigned.
- Metronidazole Beta-D-Glucuronide [extracellular space] <-> Metronidazole Beta-D-Glucuronide [periplasm]. Metronidazole Beta-D-Glucuronide diffusion extracellular to periplasm, no gene assigned.
- H+ [periplasm] + Metronidazole Beta-D-Glucuronide [periplasm] -> H+ [cytosol] + Metronidazole Beta-D-Glucuronide [cytosol]. Glucuronate transport in via proton symport Metronidazole Beta-D-Glucuronide, periplasmatic, no gene assigned.
- Metronidazole [cytosol] -> Metronidazole [periplasm]. beta-glucuronidase reaction product export Metronidazole, periplasmatic, no gene assigned.
- Metronidazole [extracellular space] <-> Metronidazole [periplasm]. Metronidazole diffusion extracellular to periplasm, no gene assigned.
- Sodium [extracellular space] <-> Sodium [periplasm]. Sodium diffusion extracellular to periplasm, no gene assigned.
- H+ [cytosol] + Nicotinate [cytosol] <-> H+ [periplasm] + Nicotinate [periplasm]. Nicotinic acid transport by proton symport reversible, periplasmatic, no gene assigned.
- Nicotinate [extracellular space] <-> Nicotinate [periplasm]. Nicotinate diffusion extracellular to periplasm, no gene assigned.
- H+ [periplasm] + Sodium [cytosol] <-> H+ [cytosol] + Sodium [periplasm]. Sodium Proton Antiporter (H:Na Is 1:1), periplasmatic, no gene assigned.
- H+ [cytosol] + Nicotinamide [cytosol] <-> H+ [periplasm] + Nicotinamide [periplasm]. Nicotinamide transport by proton symport reversible, periplasmatic, no gene assigned.
- Nicotinamide [extracellular space] <-> Nicotinamide [periplasm]. Nicotinamide diffusion extracellular to periplasm, no gene assigned.
- Nitrosochloramphenicol [extracellular space] <-> Nitrosochloramphenicol [periplasm]. Nitrosochloramphenicol diffusion extracellular to periplasm, no gene assigned.
- Ammonium [periplasm] <-> Ammonium [cytosol]. Transport of Ammonium ion, periplasmatic, no gene assigned.
- Ammonium [extracellular space] <-> Ammonium [periplasm]. Ammonium diffusion extracellular to periplasm, no gene assigned.
- NMN [extracellular space] <-> NMN [periplasm]. NMN diffusion extracellular to periplasm, no gene assigned.
- NMN [periplasm] -> NMN [cytosol]. NMN permease, periplasmatic, no gene assigned.
- Nitrite [extracellular space] <-> Nitrite [periplasm]. Nitrite diffusion extracellular to periplasm, no gene assigned.
- H+ [periplasm] + Nitrite [periplasm] -> H+ [cytosol] + Nitrite [cytosol]. nitrite transport in via proton symport, irreversible, periplasmatic, no gene assigned.
- Nitrite [cytosol] + Nitrate [periplasm] -> Nitrite [periplasm] + Nitrate [cytosol]. nitrate transport in via nitrite antiport, periplasmatic, no gene assigned.
- Nitrate [extracellular space] <-> Nitrate [periplasm]. Nitrate diffusion extracellular to periplasm, no gene assigned.
- ATP [cytosol] + H2O [cytosol] + Nitrate [periplasm] -> ADP [cytosol] + H+ [cytosol] + Nitrate [cytosol] + phosphate [cytosol]. nitrate transport via ABC system, periplasmatic (EC 3.6.3.26), no gene assigned.
- Nisoldipine (M5) Glucuronide [extracellular space] <-> Nisoldipine (M5) Glucuronide [periplasm]. Nisoldipine (M5) Glucuronide diffusion extracellular to periplasm, no gene assigned.
- H+ [periplasm] + Nisoldipine (M5) Glucuronide [periplasm] -> H+ [cytosol] + Nisoldipine (M5) Glucuronide [cytosol]. Glucuronate transport in via proton symport Nisoldipine (M5) Glucuronide, periplasmatic, no gene assigned.
- Nisoldipine (M5) [cytosol] -> Nisoldipine (M5) [periplasm]. beta-glucuronidase reaction product export Nisoldipine (M5), periplasmatic, no gene assigned.
- Nisoldipine (M5) [extracellular space] <-> Nisoldipine (M5) [periplasm]. Nisoldipine (M5) diffusion extracellular to periplasm, no gene assigned.
- Norverapamil Glucuronide [extracellular space] <-> Norverapamil Glucuronide [periplasm]. Norverapamil Glucuronide diffusion extracellular to periplasm, no gene assigned.
- H+ [periplasm] + Norverapamil Glucuronide [periplasm] -> H+ [cytosol] + Norverapamil Glucuronide [cytosol]. Glucuronate transport in via proton symport Norverapamil Glucuronide, periplasmatic, no gene assigned.
- Norverapamil [extracellular space] <-> Norverapamil [periplasm]. Norverapamil diffusion extracellular to periplasm, no gene assigned.
- Nitrazepam, Benzalin, Neozepam [extracellular space] <-> Nitrazepam, Benzalin, Neozepam [periplasm]. Nitrazepam, Benzalin, Neozepam diffusion extracellular to periplasm, no gene assigned.
- N-Hydroxylated Phenacetin Glucuronide [extracellular space] <-> N-Hydroxylated Phenacetin Glucuronide [periplasm]. N-Hydroxylated Phenacetin Glucuronide diffusion extracellular to periplasm, no gene assigned.
- N-Hydroxylated Phenacetin Glucuronide [periplasm] + H+ [periplasm] -> N-Hydroxylated Phenacetin Glucuronide [cytosol] + H+ [cytosol]. Glucuronate transport in via proton symport N-Hydroxylated Phenacetin Glucuronide, periplasmatic, no gene assigned.
- N-Hydroxylated Phenacetin [cytosol] -> N-Hydroxylated Phenacetin [periplasm]. beta-glucuronidase reaction product export N-Hydroxylated Phenacetin, periplasmatic, no gene assigned.
- N-Hydroxylated Phenacetin [extracellular space] <-> N-Hydroxylated Phenacetin [periplasm]. N-Hydroxylated Phenacetin diffusion extracellular to periplasm, no gene assigned.
- O2 [periplasm] -> O2 [cytosol]. O2 transport in via diffusion, periplasmatic, no gene assigned.
- O2 [extracellular space] <-> O2 [periplasm]. O2 diffusion extracellular to periplasm, no gene assigned.
- octadecanoate (n-C18:0) [extracellular space] <-> octadecanoate (n-C18:0) [periplasm]. octadecanoate (n-C18:0) diffusion extracellular to periplasm, no gene assigned.
- H+ [periplasm] + octadecanoate (n-C18:0) [periplasm] -> H+ [cytosol] + octadecanoate (n-C18:0) [cytosol]. Octadecanoate transport via proton symport, periplasmatic, no gene assigned.
- O-Desmethylepigalantamine Glucuronide [extracellular space] <-> O-Desmethylepigalantamine Glucuronide [periplasm]. O-Desmethylepigalantamine Glucuronide diffusion extracellular to periplasm, no gene assigned.
- H+ [periplasm] + O-Desmethylepigalantamine Glucuronide [periplasm] -> H+ [cytosol] + O-Desmethylepigalantamine Glucuronide [cytosol]. Glucuronate transport in via proton symport O-Desmethylepigalantamine Glucuronide, periplasmatic, no gene assigned.
- O-Desmethylepigalantamine [cytosol] -> O-Desmethylepigalantamine [periplasm]. beta-glucuronidase reaction product export O-Desmethylepigalantamine, periplasmatic, no gene assigned.
- O-Desmethylepigalantamine [extracellular space] <-> O-Desmethylepigalantamine [periplasm]. O-Desmethylepigalantamine diffusion extracellular to periplasm, no gene assigned.
- O-Desmethylgalantamine Glucuronide [extracellular space] <-> O-Desmethylgalantamine Glucuronide [periplasm]. O-Desmethylgalantamine Glucuronide diffusion extracellular to periplasm, no gene assigned.
- H+ [periplasm] + O-Desmethylgalantamine Glucuronide [periplasm] -> H+ [cytosol] + O-Desmethylgalantamine Glucuronide [cytosol]. Glucuronate transport in via proton symport O-Desmethylgalantamine Glucuronide, periplasmatic, no gene assigned.
- O-Desmethylgalantamine [cytosol] -> O-Desmethylgalantamine [periplasm]. beta-glucuronidase reaction product export O-Desmethylgalantamine, periplasmatic, no gene assigned.
- O-Desmethylgalantamine [extracellular space] <-> O-Desmethylgalantamine [periplasm]. O-Desmethylgalantamine diffusion extracellular to periplasm, no gene assigned.
- Etravarine Monohydroxylated Glucuronide (M7) [extracellular space] <-> Etravarine Monohydroxylated Glucuronide (M7) [periplasm]. Etravarine Monohydroxylated Glucuronide (M7) diffusion extracellular to periplasm, no gene assigned.
- H+ [periplasm] + Etravarine Monohydroxylated Glucuronide (M7) [periplasm] -> H+ [cytosol] + Etravarine Monohydroxylated Glucuronide (M7) [cytosol]. Glucuronate transport in via proton symport Etravarine Monohydroxylated Glucuronide (M7), periplasmatic, no gene assigned.
- Etravarine Monohydroxylated (M1, M2, M3) [cytosol] -> Etravarine Monohydroxylated (M1, M2, M3) [periplasm]. beta-glucuronidase reaction product export Etravarine Monohydroxylated (M1  M2  M3), periplasmatic, no gene assigned.
- Etravarine Monohydroxylated (M1, M2, M3) [extracellular space] <-> Etravarine Monohydroxylated (M1, M2, M3) [periplasm]. Etravarine Monohydroxylated (M1, M2, M3) diffusion extracellular to periplasm, no gene assigned.
- Phenobarbital O-Glucuronide [extracellular space] <-> Phenobarbital O-Glucuronide [periplasm]. Phenobarbital O-Glucuronide diffusion extracellular to periplasm, no gene assigned.
- H+ [periplasm] + Phenobarbital O-Glucuronide [periplasm] -> H+ [cytosol] + Phenobarbital O-Glucuronide [cytosol]. Glucuronate transport in via proton symport Phenobarbital O-Glucuronide, periplasmatic, no gene assigned.
- P-Hydroxyphenobarbital [cytosol] -> P-Hydroxyphenobarbital [periplasm]. beta-glucuronidase reaction product export P-Hydroxyphenobarbital, periplasmatic, no gene assigned.
- P-Hydroxyphenobarbital [extracellular space] <-> P-Hydroxyphenobarbital [periplasm]. P-Hydroxyphenobarbital diffusion extracellular to periplasm, no gene assigned.
- phenylacetate [extracellular space] <-> phenylacetate [periplasm]. phenylacetate diffusion extracellular to periplasm, no gene assigned.
- H+ [periplasm] + phenylacetate [periplasm] <-> H+ [cytosol] + phenylacetate [cytosol]. phenylacetate transport in via proton symporter, periplasmatic, no gene assigned.
- Lead [extracellular space] <-> Lead [periplasm]. Lead diffusion extracellular to periplasm, no gene assigned.
- ATP [cytosol] + H2O [cytosol] + Lead [cytosol] -> ADP [cytosol] + H+ [cytosol] + Lead [periplasm] + phosphate [cytosol]. Lead (Pb+2) ABC transporter, periplasmatic, no gene assigned.
- p-Cresol [extracellular space] <-> p-Cresol [periplasm]. p-Cresol diffusion extracellular to periplasm, no gene assigned.
- H+ [periplasm] + p-Cresol [periplasm] <-> H+ [cytosol] + p-Cresol [cytosol]. p-cresol transport via proton symport, periplasmatic, no gene assigned.
- Protoheme [extracellular space] <-> Protoheme [periplasm]. Protoheme diffusion extracellular to periplasm, no gene assigned.
- ATP [cytosol] + H2O [cytosol] + Protoheme [periplasm] -> ADP [cytosol] + H+ [cytosol] + Protoheme [cytosol] + phosphate [cytosol]. Heme transport via ABC system, periplasmatic, no gene assigned.
- L-phenylalanine [extracellular space] <-> L-phenylalanine [periplasm]. L-phenylalanine diffusion extracellular to periplasm, no gene assigned.
- H+ [periplasm] + L-phenylalanine [periplasm] -> H+ [cytosol] + L-phenylalanine [cytosol]. L-phenylalanine transport via proton symport, periplasmatic, no gene assigned.
- L-phenylalanine [periplasm] <-> L-phenylalanine [cytosol]. Transport of L-Phenylalanine  via Diffusion, periplasmatic, no gene assigned.
- 3-(3-Hydroxyphenyl)Propionate Glucuronide [extracellular space] <-> 3-(3-Hydroxyphenyl)Propionate Glucuronide [periplasm]. 3-(3-Hydroxyphenyl)Propionate Glucuronide diffusion extracellular to periplasm, no gene assigned.
- H+ [periplasm] + 3-(3-Hydroxyphenyl)Propionate Glucuronide [periplasm] -> H+ [cytosol] + 3-(3-Hydroxyphenyl)Propionate Glucuronide [cytosol]. Glucuronate transport in via proton symport 3-(3-Hydroxyphenyl)Propionate Glucuronide, periplasmatic, no gene assigned.
- p-hydroxyphenylpropionic acid [cytosol] -> p-hydroxyphenylpropionic acid [periplasm]. beta-glucuronidase reaction product export 3-(3-hydroxyphenyl)propionate, periplasmatic, no gene assigned.
- p-hydroxyphenylpropionic acid [extracellular space] <-> p-hydroxyphenylpropionic acid [periplasm]. p-hydroxyphenylpropionic acid diffusion extracellular to periplasm, no gene assigned.
- Phenacetin Glucuronide [extracellular space] <-> Phenacetin Glucuronide [periplasm]. Phenacetin Glucuronide diffusion extracellular to periplasm, no gene assigned.
- H+ [periplasm] + Phenacetin Glucuronide [periplasm] -> H+ [cytosol] + Phenacetin Glucuronide [cytosol]. Glucuronate transport in via proton symport Phenacetin Glucuronide, periplasmatic, no gene assigned.
- Pimelate [extracellular space] <-> Pimelate [periplasm]. Pimelate diffusion extracellular to periplasm, no gene assigned.
- Pimelate [periplasm] <-> Pimelate [cytosol]. pimelate transport via diffusion, reversible, periplasmatic, no gene assigned.
- ATP [cytosol] + H2O [cytosol] + phosphate [periplasm] -> ADP [cytosol] + H+ [cytosol] + 2 phosphate [cytosol]. phosphate transport via ABC system, periplasmatic, no gene assigned.
- H+ [periplasm] + phosphate [periplasm] -> H+ [cytosol] + phosphate [cytosol]. PIt6b irreversible, periplasmatic, no gene assigned.
- 3 Sodium [periplasm] + phosphate [periplasm] -> 3 Sodium [cytosol] + phosphate [cytosol]. PIt7ir, periplasmatic, no gene assigned.
- phosphate [extracellular space] <-> phosphate [periplasm]. hydrogenphosphate diffusion extracellular to periplasm, no gene assigned.
- (R)-Pantothenate [extracellular space] <-> (R)-Pantothenate [periplasm]. (R)-Pantothenate diffusion extracellular to periplasm, no gene assigned.
- Sodium [periplasm] + (R)-Pantothenate [periplasm] -> Sodium [cytosol] + (R)-Pantothenate [cytosol]. Pantothenate sodium symporter, periplasmatic, no gene assigned.
- H+ [cytosol] + Propionate [cytosol] <-> H+ [periplasm] + Propionate [periplasm]. Propionate transport via proton symport reversible, periplasmatic, no gene assigned.
- Propionate [extracellular space] <-> Propionate [periplasm]. propionate diffusion extracellular to periplasm, no gene assigned.
- H+ [cytosol] + Diphosphate [cytosol] -> H+ [periplasm] + Diphosphate [periplasm]. Diphosphate export via proton symport, periplasmatic, no gene assigned.
- Diphosphate [extracellular space] <-> Diphosphate [periplasm]. Diphosphate diffusion extracellular to periplasm, no gene assigned.
- Phenylpropanoate [extracellular space] <-> Phenylpropanoate [periplasm]. Phenylpropanoate diffusion extracellular to periplasm, no gene assigned.
- H+ [periplasm] + Phenylpropanoate [periplasm] <-> H+ [cytosol] + Phenylpropanoate [cytosol]. 3-phenylpropionate transport via proton symport, reversible, periplasmatic, no gene assigned.
- Probenecid Acyl Beta-D-Glucuronide [extracellular space] <-> Probenecid Acyl Beta-D-Glucuronide [periplasm]. Probenecid Acyl Beta-D-Glucuronide diffusion extracellular to periplasm, no gene assigned.
- H+ [periplasm] + Probenecid Acyl Beta-D-Glucuronide [periplasm] -> H+ [cytosol] + Probenecid Acyl Beta-D-Glucuronide [cytosol]. Glucuronate transport in via proton symport Probenecid Acyl Beta-D-Glucuronide, periplasmatic, no gene assigned.
- Probenecid [cytosol] -> Probenecid [periplasm]. beta-glucuronidase reaction product export Probenecid, periplasmatic, no gene assigned.
- Probenecid [extracellular space] <-> Probenecid [periplasm]. Probenecid diffusion extracellular to periplasm, no gene assigned.
- Prontosil Glucuronide [extracellular space] <-> Prontosil Glucuronide [periplasm]. Prontosil Glucuronide diffusion extracellular to periplasm, no gene assigned.
- H+ [periplasm] + Prontosil Glucuronide [periplasm] -> H+ [cytosol] + Prontosil Glucuronide [cytosol]. Glucuronate transport in via proton symport Prontosil Glucuronide, periplasmatic, no gene assigned.
- Prontosil [cytosol] -> Prontosil [periplasm]. beta-glucuronidase reaction product export Prontosil, periplasmatic, no gene assigned.
- Prontosil [extracellular space] <-> Prontosil [periplasm]. Prontosil diffusion extracellular to periplasm, no gene assigned.
- Propranolol Glucuronide [extracellular space] <-> Propranolol Glucuronide [periplasm]. Propranolol Glucuronide diffusion extracellular to periplasm, no gene assigned.
- H+ [periplasm] + Propranolol Glucuronide [periplasm] -> H+ [cytosol] + Propranolol Glucuronide [cytosol]. Glucuronate transport in via proton symport Propranolol Glucuronide, periplasmatic, no gene assigned.
- Propranolol [cytosol] -> Propranolol [periplasm]. beta-glucuronidase reaction product export Propranolol, periplasmatic, no gene assigned.
- Propranolol [extracellular space] <-> Propranolol [periplasm]. Propranolol diffusion extracellular to periplasm, no gene assigned.
- L-proline [extracellular space] <-> L-proline [periplasm]. L-proline diffusion extracellular to periplasm, no gene assigned.
- L-proline [periplasm] <-> L-proline [cytosol]. Transport of Proline via Pat4, periplasmatic, no gene assigned.
- ATP [cytosol] + H2O [cytosol] + L-proline [periplasm] -> ADP [cytosol] + H+ [cytosol] + phosphate [cytosol] + L-proline [cytosol]. L-proline transport via ABC system, periplasmatic, no gene assigned.
- H+ [periplasm] + L-proline [periplasm] -> H+ [cytosol] + L-proline [cytosol]. L proline transport in via proton symport, periplasmatic, no gene assigned.
- Sodium [periplasm] + L-proline [periplasm] -> Sodium [cytosol] + L-proline [cytosol]. Na+/Proline-L Symporter, periplasmatic, no gene assigned.
- Paroxetine Mii Glucuronide [extracellular space] <-> Paroxetine Mii Glucuronide [periplasm]. Paroxetine Mii Glucuronide diffusion extracellular to periplasm, no gene assigned.
- H+ [periplasm] + Paroxetine Mii Glucuronide [periplasm] -> H+ [cytosol] + Paroxetine Mii Glucuronide [cytosol]. Glucuronate transport in via proton symport Paroxetine Mii Glucuronide, periplasmatic, no gene assigned.
- Paroxetine Mii [cytosol] -> Paroxetine Mii [periplasm]. beta-glucuronidase reaction product export Paroxetine Mii, periplasmatic, no gene assigned.
- Paroxetine Mii [extracellular space] <-> Paroxetine Mii [periplasm]. Paroxetine Mii diffusion extracellular to periplasm, no gene assigned.
- Paroxetine Mi Glucuronide [extracellular space] <-> Paroxetine Mi Glucuronide [periplasm]. Paroxetine Mi Glucuronide diffusion extracellular to periplasm, no gene assigned.
- H+ [periplasm] + Paroxetine Mi Glucuronide [periplasm] -> H+ [cytosol] + Paroxetine Mi Glucuronide [cytosol]. Glucuronate transport in via proton symport Paroxetine Mi Glucuronide, periplasmatic, no gene assigned.
- Paroxetine Mi [cytosol] -> Paroxetine Mi [periplasm]. beta-glucuronidase reaction product export Paroxetine Mi, periplasmatic, no gene assigned.
- Paroxetine Mi [extracellular space] <-> Paroxetine Mi [periplasm]. Paroxetine Mi diffusion extracellular to periplasm, no gene assigned.
- pitavastatin-glucuronide [extracellular space] <-> pitavastatin-glucuronide [periplasm]. pitavastatin-glucuronide diffusion extracellular to periplasm, no gene assigned.
- H+ [periplasm] + pitavastatin-glucuronide [periplasm] -> H+ [cytosol] + pitavastatin-glucuronide [cytosol]. Glucuronate transport in via proton symport pitavastatin-glucuronide, periplasmatic, no gene assigned.
- pitavastatin [cytosol] -> pitavastatin [periplasm]. beta-glucuronidase reaction product export pitavastatin, periplasmatic, no gene assigned.
- pitavastatin [extracellular space] <-> pitavastatin [periplasm]. pitavastatin diffusion extracellular to periplasm, no gene assigned.
- pravastatin glucuronide [extracellular space] <-> pravastatin glucuronide [periplasm]. pravastatin glucuronide diffusion extracellular to periplasm, no gene assigned.
- H+ [periplasm] + pravastatin glucuronide [periplasm] -> H+ [cytosol] + pravastatin glucuronide [cytosol]. Glucuronate transport in via proton symport pravastatin glucuronide, periplasmatic, no gene assigned.
- pravastatin [cytosol] -> pravastatin [periplasm]. beta-glucuronidase reaction product export pravastatin, periplasmatic, no gene assigned.
- pravastatin [extracellular space] <-> pravastatin [periplasm]. pravastatin diffusion extracellular to periplasm, no gene assigned.
- Pyridoxamine [extracellular space] <-> Pyridoxamine [periplasm]. Pyridoxamine diffusion extracellular to periplasm, no gene assigned.
- ATP [cytosol] + H2O [cytosol] + Pyridoxamine [periplasm] -> ADP [cytosol] + H+ [cytosol] + phosphate [cytosol] + Pyridoxamine [cytosol]. Pyridoxamine transport via ECF transporter, periplasmatic, no gene assigned.
- Pyridoxine [extracellular space] <-> Pyridoxine [periplasm]. Pyridoxine diffusion extracellular to periplasm, no gene assigned.
- ATP [cytosol] + H2O [cytosol] + Pyridoxine [periplasm] -> ADP [cytosol] + H+ [cytosol] + phosphate [cytosol] + Pyridoxine [cytosol]. Pyridoxine transport via ECF transporter, periplasmatic, no gene assigned.
- Pyridoxal [extracellular space] <-> Pyridoxal [periplasm]. Pyridoxal diffusion extracellular to periplasm, no gene assigned.
- ATP [cytosol] + H2O [cytosol] + Pyridoxal [periplasm] -> ADP [cytosol] + H+ [cytosol] + phosphate [cytosol] + Pyridoxal [cytosol]. Pyridoxal transport via ECF transporter, periplasmatic, no gene assigned.
- Ubiquinone-8 [extracellular space] <-> Ubiquinone-8 [periplasm]. Ubiquinone-8 diffusion extracellular to periplasm, no gene assigned.
- Lactam N-Glucuronide Of R406 [extracellular space] <-> Lactam N-Glucuronide Of R406 [periplasm]. Lactam N-Glucuronide Of R406 diffusion extracellular to periplasm, no gene assigned.
- H+ [periplasm] + Lactam N-Glucuronide Of R406 [periplasm] -> H+ [cytosol] + Lactam N-Glucuronide Of R406 [cytosol]. Glucuronate transport in via proton symport Lactam N-Glucuronide Of R406, periplasmatic, no gene assigned.
- R406 [cytosol] -> R406 [periplasm]. beta-glucuronidase reaction product export R406, periplasmatic, no gene assigned.
- R406 [extracellular space] <-> R406 [periplasm]. R406 diffusion extracellular to periplasm, no gene assigned.
- Glucuronide R529 [extracellular space] <-> Glucuronide R529 [periplasm]. Glucuronide R529 diffusion extracellular to periplasm, no gene assigned.
- H+ [periplasm] + Glucuronide R529 [periplasm] -> H+ [cytosol] + Glucuronide R529 [cytosol]. Glucuronate transport in via proton symport Glucuronide R529, periplasmatic, no gene assigned.
- R529 [cytosol] -> R529 [periplasm]. beta-glucuronidase reaction product export R529, periplasmatic, no gene assigned.
- R529 [extracellular space] <-> R529 [periplasm]. R529 diffusion extracellular to periplasm, no gene assigned.
- R788 (Fostamatinib) [extracellular space] <-> R788 (Fostamatinib) [periplasm]. R788 (Fostamatinib) diffusion extracellular to periplasm, no gene assigned.
- regorafenib-N-ß-glucuronide [extracellular space] <-> regorafenib-N-ß-glucuronide [periplasm]. regorafenib-N-?î?Ö-glucuronide diffusion extracellular to periplasm, no gene assigned.
- H+ [periplasm] + regorafenib-N-ß-glucuronide [periplasm] -> H+ [cytosol] + regorafenib-N-ß-glucuronide [cytosol]. Glucuronate transport in via proton symport regorafenib-glucuronide, periplasmatic, no gene assigned.
- Regorafenib [cytosol] -> Regorafenib [periplasm]. beta-glucuronidase reaction product export regorafenib, periplasmatic, no gene assigned.
- Regorafenib [extracellular space] <-> Regorafenib [periplasm]. Regorafenib diffusion extracellular to periplasm, no gene assigned.
- Repaglinide Acyl-Beta-D-Glucuronide [extracellular space] <-> Repaglinide Acyl-Beta-D-Glucuronide [periplasm]. Repaglinide Acyl-Beta-D-Glucuronide diffusion extracellular to periplasm, no gene assigned.
- H+ [periplasm] + Repaglinide Acyl-Beta-D-Glucuronide [periplasm] -> H+ [cytosol] + Repaglinide Acyl-Beta-D-Glucuronide [cytosol]. Glucuronate transport in via proton symport Repaglinide Acyl-Beta-D-Glucuronide, periplasmatic, no gene assigned.
- Repaglinide [cytosol] -> Repaglinide [periplasm]. beta-glucuronidase reaction product export Repaglinide, periplasmatic, no gene assigned.
- Repaglinide [extracellular space] <-> Repaglinide [periplasm]. Repaglinide diffusion extracellular to periplasm, no gene assigned.
- Riboflavin [extracellular space] <-> Riboflavin [periplasm]. Riboflavin diffusion extracellular to periplasm, no gene assigned.
- H+ [periplasm] + Riboflavin [periplasm] <-> H+ [cytosol] + Riboflavin [cytosol]. riboflavin transport in via proton symport reversible, periplasmatic, no gene assigned.
- D-ribose [extracellular space] <-> D-ribose [periplasm]. D-ribose diffusion extracellular to periplasm, no gene assigned.
- ATP [cytosol] + H2O [cytosol] + D-ribose [periplasm] -> ADP [cytosol] + H+ [cytosol] + phosphate [cytosol] + D-ribose [cytosol]. D-ribose transport via ABC system, periplasmatic (EC 3.6.3.17), no gene assigned.
- ATP [cytosol] + H2O [cytosol] + D-ribose [cytosol] -> ADP [cytosol] + H+ [cytosol] + phosphate [cytosol] + D-ribose [periplasm]. D-ribose transport out via ABC system, periplasmatic, no gene assigned.
- SKF 104557 Carbamyl Glucuronide [extracellular space] <-> SKF 104557 Carbamyl Glucuronide [periplasm]. SKF 104557 Carbamyl Glucuronide diffusion extracellular to periplasm, no gene assigned.
- H+ [periplasm] + SKF 104557 Carbamyl Glucuronide [periplasm] -> H+ [cytosol] + SKF 104557 Carbamyl Glucuronide [cytosol]. Glucuronate transport in via proton symport SKF 104557 Carbamyl Glucuronide, periplasmatic, no gene assigned.
- SKF 104557 (N-Despropyl Ropinirole) [cytosol] -> SKF 104557 (N-Despropyl Ropinirole) [periplasm]. beta-glucuronidase reaction product export SKF 104557  (N-Despropyl Ropinirole), periplasmatic, no gene assigned.
- SKF 104557 (N-Despropyl Ropinirole) [extracellular space] <-> SKF 104557 (N-Despropyl Ropinirole) [periplasm]. SKF 104557  (N-Despropyl Ropinirole) diffusion extracellular to periplasm, no gene assigned.
- SKF 96990 Glucuronide [extracellular space] <-> SKF 96990 Glucuronide [periplasm]. SKF 96990 Glucuronide diffusion extracellular to periplasm, no gene assigned.
- H+ [periplasm] + SKF 96990 Glucuronide [periplasm] -> H+ [cytosol] + SKF 96990 Glucuronide [cytosol]. Glucuronate transport in via proton symport SKF 96990 Glucuronide, periplasmatic, no gene assigned.
- SKF 96990 [cytosol] -> SKF 96990 [periplasm]. beta-glucuronidase reaction product export SKF 96990, periplasmatic, no gene assigned.
- SKF 96990 [extracellular space] <-> SKF 96990 [periplasm]. SKF 96990 diffusion extracellular to periplasm, no gene assigned.
- SKF 89124 Glucuronide [extracellular space] <-> SKF 89124 Glucuronide [periplasm]. SKF 89124 Glucuronide diffusion extracellular to periplasm, no gene assigned.
- H+ [periplasm] + SKF 89124 Glucuronide [periplasm] -> H+ [cytosol] + SKF 89124 Glucuronide [cytosol]. Glucuronate transport in via proton symport SKF 89124 Glucuronide, periplasmatic, no gene assigned.
- Hydroxy Ropinirole [cytosol] -> Hydroxy Ropinirole [periplasm]. beta-glucuronidase reaction product export Hydroxy Ropinirole, periplasmatic, no gene assigned.
- Hydroxy Ropinirole [extracellular space] <-> Hydroxy Ropinirole [periplasm]. Hydroxy Ropinirole diffusion extracellular to periplasm, no gene assigned.
- rosuvastatin-glucuronide [extracellular space] <-> rosuvastatin-glucuronide [periplasm]. rosuvastatin-glucuronide diffusion extracellular to periplasm, no gene assigned.
- H+ [periplasm] + rosuvastatin-glucuronide [periplasm] -> H+ [cytosol] + rosuvastatin-glucuronide [cytosol]. Glucuronate transport in via proton symport rosuvastatin-glucuronide, periplasmatic, no gene assigned.
- rosuvastatin [cytosol] -> rosuvastatin [periplasm]. beta-glucuronidase reaction product export rosuvastatin, periplasmatic, no gene assigned.
- rosuvastatin [extracellular space] <-> rosuvastatin [periplasm]. rosuvastatin diffusion extracellular to periplasm, no gene assigned.
- R-6-Hydroxywarfarin Glucuronate [extracellular space] <-> R-6-Hydroxywarfarin Glucuronate [periplasm]. R-6-Hydroxywarfarin Glucuronate diffusion extracellular to periplasm, no gene assigned.
- R-6-Hydroxywarfarin Glucuronate [periplasm] + H+ [periplasm] -> R-6-Hydroxywarfarin Glucuronate [cytosol] + H+ [cytosol]. Glucuronate transport in via proton symport R-6-Hydroxywarfarin Glucuronate, periplasmatic, no gene assigned.
- R-6-Hydroxywarfarin [cytosol] -> R-6-Hydroxywarfarin [periplasm]. beta-glucuronidase reaction product export R-6-Hydroxywarfarin, periplasmatic, no gene assigned.
- R-6-Hydroxywarfarin [extracellular space] <-> R-6-Hydroxywarfarin [periplasm]. R-6-Hydroxywarfarin diffusion extracellular to periplasm, no gene assigned.
- R-7-Hydroxy Warfarin Glucuronate [extracellular space] <-> R-7-Hydroxy Warfarin Glucuronate [periplasm]. R-7-Hydroxy Warfarin Glucuronate diffusion extracellular to periplasm, no gene assigned.
- R-7-Hydroxy Warfarin Glucuronate [periplasm] + H+ [periplasm] -> R-7-Hydroxy Warfarin Glucuronate [cytosol] + H+ [cytosol]. Glucuronate transport in via proton symport R-7-Hydroxy Warfarin Glucuronate, periplasmatic, no gene assigned.
- R-7-Hydroxywarfarin [cytosol] -> R-7-Hydroxywarfarin [periplasm]. beta-glucuronidase reaction product export R-7-Hydroxywarfarin, periplasmatic, no gene assigned.
- R-7-Hydroxywarfarin [extracellular space] <-> R-7-Hydroxywarfarin [periplasm]. R-7-Hydroxywarfarin diffusion extracellular to periplasm, no gene assigned.
- R-8-Hydroxywarfarin Glucuronate [extracellular space] <-> R-8-Hydroxywarfarin Glucuronate [periplasm]. R-8-Hydroxywarfarin Glucuronate diffusion extracellular to periplasm, no gene assigned.
- R-8-Hydroxywarfarin Glucuronate [periplasm] + H+ [periplasm] -> R-8-Hydroxywarfarin Glucuronate [cytosol] + H+ [cytosol]. Glucuronate transport in via proton symport R-8-Hydroxywarfarin Glucuronate, periplasmatic, no gene assigned.
- R-8-Hydroxywarfarin [cytosol] -> R-8-Hydroxywarfarin [periplasm]. beta-glucuronidase reaction product export R-8-Hydroxywarfarin, periplasmatic, no gene assigned.
- R-8-Hydroxywarfarin [extracellular space] <-> R-8-Hydroxywarfarin [periplasm]. R-8-Hydroxywarfarin diffusion extracellular to periplasm, no gene assigned.
- Salicin [extracellular space] <-> Salicin [periplasm]. Salicin diffusion extracellular to periplasm, no gene assigned.
- Phosphoenolpyruvate [cytosol] + Salicin [periplasm] -> Pyruvate [cytosol] + Salicin 6-phosphate [cytosol]. salicin transport via PEP:Pyr PTS, periplasmatic, no gene assigned.
- D-glucitol [extracellular space] <-> D-glucitol [periplasm]. D-glucitol diffusion extracellular to periplasm, no gene assigned.
- Phosphoenolpyruvate [cytosol] + D-glucitol [periplasm] -> Pyruvate [cytosol] + D-Sorbitol 6-phosphate [cytosol]. D sorbitol transport via PEPPyr PTS, periplasmatic, no gene assigned.
- Sb-611855 (Intermediate Of M3) [cytosol] -> Sb-611855 (Intermediate Of M3) [periplasm]. beta-glucuronidase reaction product export Sb-611855 (Intermediate Of M3), periplasmatic, no gene assigned.
- Sb-611855 (Intermediate Of M3) [extracellular space] <-> Sb-611855 (Intermediate Of M3) [periplasm]. Sb-611855 (Intermediate Of M3) diffusion extracellular to periplasm, no gene assigned.
- Sb_Y (Intermediate Of M4) [cytosol] -> Sb_Y (Intermediate Of M4) [periplasm]. beta-glucuronidase reaction product export Sb_Y (Intermediate Of M4), periplasmatic, no gene assigned.
- Sb_Y (Intermediate Of M4) [extracellular space] <-> Sb_Y (Intermediate Of M4) [periplasm]. Sb_Y (Intermediate Of M4) diffusion extracellular to periplasm, no gene assigned.
- SCH 488128 [extracellular space] <-> SCH 488128 [periplasm]. SCH 488128 diffusion extracellular to periplasm, no gene assigned.

Subsystem: Transport, periplasmatic